Valine, leucine and isoleucine degradation in an organism or community that the file does not name
Subsystem of GCF_018458805.1 (pascalaldo/bigg_models_data), a genome-scale metabolic model of an organism or community that the file does not name. It holds 3 reactions and 3 genes.
The model file names no subsystems; reactions are grouped by the subsystem or pathway that their identifiers have in BiGG, VMH, KEGG or MetaCyc, so a group may be only a fragment of its pathway.

1. 2 Methylprop 2 enoyl CoA  2 Methylbut 2 enoyl CoA, EC 4.2.1.17
   Trans-2-Methylbut-2-enoyl-CoA + H2O => (S)-3-Hydroxy-2-methylbutyryl-CoA  (cytosol)
   Genes: CLOINNGCF_018458805_08365

2. 3 hydroxyacyl CoA dehydrogenase  2 Methylacetoacetyl CoA, EC 1.1.1.178, 1.1.1.35
   (S)-3-Hydroxy-2-methylbutyryl-CoA + NAD+ <=> 2-Methyl-3-acetoacetyl-CoA + H+ + NADH  (cytosol)
   Genes: CLOINNGCF_018458805_21115

3. 2-Methylacetyl-CoA thiolase, EC 2.3.1.16, 2.3.1.9
   2-Methyl-3-acetoacetyl-CoA + CoA => Acetyl-CoA + Propanoyl-CoA  (cytosol)
   Genes: CLOINNGCF_018458805_08340